One subsystem of 2702.524 (emmamglass/bacterialvaginosis_interactions), a genome-scale metabolic model of Gardnerella vaginalis: 66 reactions.
The model file names no subsystems; reactions are grouped by the subsystem or pathway that their identifiers have in BiGG, VMH, KEGG or MetaCyc, so a group may be only a fragment of its pathway.

- Acetyl-ACP [extracellular] ⇌ Acetyl-ACP [cytosol]. Acyl-[acyl-carrier-protein] transporter, mitochondrial, no gene assigned.
- L-alanine-D-glutamate-meso-2,6-diaminoheptanedioate-D-alanine [extracellular] ⇌ L-alanine-D-glutamate-meso-2,6-diaminoheptanedioate-D-alanine [cytosol]. LalaDgluMdapDala (pentapeptide) transport via diffusion (extracellular to periplasm), no gene assigned.
- L-ala-L-his [extracellular] ⇌ L-ala-L-his [cytosol]. Dipeptide transport (ala-his), no gene assigned.
- Oxaloacetate [extracellular] + L-Malate [extracellular] ⇌ Oxaloacetate [cytosol] + L-Malate [cytosol]. malate/oxaloacetate shuttle, no gene assigned.
- Oxaloacetate [extracellular] + Citrate [extracellular] ⇌ Oxaloacetate [cytosol] + Citrate [cytosol]. Dicarboxylate/tricarboxylate carrier (oaa:cit), no gene assigned.
- H+ [extracellular] + Citrate [extracellular] + Co2+ [extracellular] ⇌ H+ [cytosol] + Citrate [cytosol] + Co2+ [cytosol]. citrate transport in via Co complex, no gene assigned.
- methymenaquinol 7 [extracellular] + 2 Co3+ [extracellular] ⇌ 2 H+ [cytosol] + 2 Co2+ [cytosol] + methylmenaquinone 7 [cytosol]. Co(III) Reductase: S. oneidensis, no gene assigned.
- Tetrathionate [extracellular] + methymenaquinol 7 [extracellular] ⇌ methylmenaquinone 7 [cytosol] + 2 H2S2O3 [cytosol]. Tetrathionate Reductase, no gene assigned.
- 2 fe3 [extracellular] + methymenaquinol 7 [extracellular] ⇌ 2 H+ [cytosol] + 2 Fe2+ [cytosol] + methylmenaquinone 7 [cytosol]. Fe (III) Reductase (methylmenaquinone 7: 2H per 2 e-), no gene assigned.
- Sulfite [extracellular] + 3 methymenaquinol 7 [extracellular] ⇌ 3 H2O [cytosol] + H2S [cytosol] + 3 methylmenaquinone 7 [cytosol]. Sulfite Reductase (methylmenaquinone), no gene assigned.
- Mn2+ [extracellular] + H+ [extracellular] ⇌ Mn2+ [cytosol] + H+ [cytosol]. manganese transport in via proton symport (EC 2.A.55.-.-), no gene assigned.
- Catechol [extracellular] ⇌ Catechol [cytosol]. catechol transport via diffusion ( periplasm), no gene assigned.
- Quinolinate [extracellular] ⇌ Quinolinate [cytosol]. Quinolinate reversible mitochondrial transport, no gene assigned.
- Mg [extracellular] + 2 H+ [extracellular] ⇌ 2 H+ [cytosol] + Mg [cytosol]. magnesium (Mg+2) transport in/out via proton antiport (periplasm), no gene assigned.
- Tetradecenoyl-CoA [extracellular] + H2O [extracellular] + ATP [cytosol] ⇌ Tetradecenoyl-CoA [cytosol] + ADP [cytosol] + Phosphate [cytosol] + H+ [cytosol]. fatty acid peroxisomal transport via ABC system, no gene assigned.
- L-met-L-ala [extracellular] ⇌ L-met-L-ala [cytosol]. Dipeptide transport (met-ala), no gene assigned.
- hexadecanoyl-acp [extracellular] ⇌ hexadecanoyl-acp [cytosol]. Acyl-[acyl-carrier-protein] transporter, no gene assigned.
- tetracosanoate [extracellular] ⇌ tetracosanoate [cytosol]. fatty acid peroxisomal transport, no gene assigned.
- UDP-N-acetylglucosamine [extracellular] ⇌ UDP-N-acetylglucosamine [cytosol]. UDP-N-acetyl-D-glucosamine transport via diffusion (extracellular to periplasm), no gene assigned.
- 2 NADPH [cytosol] + O2 [cytosol] + 14 H+ [cytosol] → 2 H2O [extracellular] + 2 NADP [cytosol] + 12 H+ [extracellular]. Light_rxn_1, no gene assigned.
- Ala-Ala [extracellular] ⇌ Ala-Ala [cytosol]. D-alanyl-D-alanine (DalaDala) transport via diffusion (extracellular to periplasm), no gene assigned.
- Farnesyldiphosphate [extracellular] ⇌ Farnesyldiphosphate [cytosol]. farnesyl diphosphate transport (mitochondrial), no gene assigned.
- 3MOP [extracellular] ⇌ 3MOP [cytosol]. 3-Methyl-2-oxopentanoate transport, diffusion, mitochondrial, no gene assigned.
- Selenite [extracellular] + H2O [extracellular] + ATP [cytosol] ⇌ ADP [cytosol] + Phosphate [cytosol] + H+ [cytosol] + Selenite [cytosol]. TRANS-RXN0-479.cp, no gene assigned.
- Glycerophosphoglycerol [extracellular] ⇌ Glycerophosphoglycerol [cytosol]. glycerophoglycerol transport via diffusion (extracellular to periplasm), no gene assigned.
- FADH2 [extracellular] ⇌ FADH2 [cytosol]. Intracellular_FADH2_transport, no gene assigned.
- Sulfite [extracellular] + H+ [extracellular] ⇌ H+ [cytosol] + Sulfite [cytosol]. sulfate transport exchange via proton symport, no gene assigned.
- Malonyl-CoA [extracellular] ⇌ Malonyl-CoA [cytosol]. -, no gene assigned.
- fructoselysine [extracellular] + H+ [extracellular] ⇌ H+ [cytosol] + fructoselysine [cytosol]. Fructoselysine transport via proton symport (periplasm), no gene assigned.
- Supraene [extracellular] ⇌ Supraene [cytosol]. squalene endoplamic reticular transport, no gene assigned.
- Dethiobiotin [extracellular] ⇌ Dethiobiotin [cytosol]. Transport of dethiobiotin, mitochondrial, no gene assigned.
- H+ [extracellular] + Celloheptaose [extracellular] ⇌ H+ [cytosol] + Celloheptaose [cytosol]. Trans-Rxnavi-26524.Ce.Brachyexp.Cpd0-1133_Cpd0-1133, no gene assigned.
- Ca2+ [extracellular] ⇌ Ca2+ [cytosol]. calcium (Ca+2) transport via diffusion (extracellular to periplasm), no gene assigned.
- L-ala-L-leu [extracellular] ⇌ L-ala-L-leu [cytosol]. Dipeptide transport (ala-leu), no gene assigned.
- L-ala-L-gln [extracellular] ⇌ L-ala-L-gln [cytosol]. Dipeptide transport (ala-gln), no gene assigned.
- dAMP [extracellular] ⇌ dAMP [cytosol]. dAMP transport via diffusion (extracellular to periplasm), no gene assigned.
- TPP [extracellular] ⇌ TPP [cytosol]. Mitochondrial thiamine pyrophosphate carrier 1, no gene assigned.
- L-Prolinylglycine [extracellular] ⇌ L-Prolinylglycine [cytosol]. L-Prolinylglycine transport via diffusion (extracellular to periplasm), no gene assigned.
- Sphinganine 1-phosphate [extracellular] ⇌ Sphinganine 1-phosphate [cytosol]. sphinganine 1-phosphate endoplasmic reticular transport, no gene assigned.
- 3-Methyl-2-oxobutanoate [extracellular] ⇌ 3-Methyl-2-oxobutanoate [cytosol]. rxn11316, no gene assigned.
- K+ [extracellular] ⇌ K+ [cytosol]. Potassium uptake (EC 1.A.1.-.-), no gene assigned.
- 5-Methyltetrahydrofolate [extracellular] ⇌ 5-Methyltetrahydrofolate [cytosol]. 5-Methyltetrahydrofolate mitochondrial transport via diffusion, no gene assigned.
- Selenocysteine [extracellular] ⇌ Selenocysteine [cytosol]. TRANS-RXN0-480.cp, no gene assigned.
- Farnesylfarnesylgeraniol [extracellular] ⇌ Farnesylfarnesylgeraniol [cytosol]. all-trans-Octaprenyl diphosphate, no gene assigned.
- 2 Cl- [extracellular] + H+ [extracellular] ⇌ H+ [cytosol] + 2 Cl- [cytosol]. Chloride/Proton Antiport, no gene assigned.
- L-Arginine [extracellular] + L-Glutamine [extracellular] ⇌ L-Arginine [cytosol] + L-Glutamine [cytosol]. sodium independent glutamine/arginine exchange, no gene assigned.
- H+ [extracellular] + L-Threonine [extracellular] ⇌ H+ [cytosol] + L-Threonine [cytosol]. Trans-Rxnbwi-115637.Ce.Maizeexp.Thr_Thr, no gene assigned.
- 2 L-Methionine [extracellular] + 2 H+ [extracellular] ⇌ 2 L-Methionine [cytosol] + 2 H+ [cytosol]. Cotransport of L-methionine and H+, no gene assigned.
- 10 Ubiquinone-8 [extracellular] + 10 NADH [cytosol] + 45 H+ [extracellular] ⇌ 10 Ubiquinol-8 [cytosol] + 10 NAD [cytosol] + 35 H+ [cytosol]. NADH dehydrogenase (ubiquinone-8 & 3.5 protons), no gene assigned.
- L-Lysine [extracellular] ⇌ L-Lysine [cytosol]. L-lysine transport via diffusion (extracellular to periplasm), no gene assigned.
- L-Glutamate [extracellular] + L-Proline [extracellular] ⇌ L-Glutamate [cytosol] + L-Proline [cytosol]. -, no gene assigned.
- L-Glutamate [extracellular] + L-Aspartate [extracellular] ⇌ L-Glutamate [cytosol] + L-Aspartate [cytosol]. Aspartate-glutamate transporter, no gene assigned.
- 2 H+ [extracellular] + 2 L-Cysteine [extracellular] ⇌ 2 H+ [cytosol] + 2 L-Cysteine [cytosol]. Cotransport of L-cysteine and H+, no gene assigned.
- 2 L-Serine [extracellular] + 2 H+ [extracellular] ⇌ 2 L-Serine [cytosol] + 2 H+ [cytosol]. Cotransport of L-serine and H+, no gene assigned.
- 2 L-Alanine [extracellular] + 2 H+ [extracellular] ⇌ 2 L-Alanine [cytosol] + 2 H+ [cytosol]. Cotransport of L-alanine and H+, no gene assigned.
- 2 H+ [extracellular] + 2 L-Histidine [extracellular] ⇌ 2 H+ [cytosol] + 2 L-Histidine [cytosol]. Cotransport of L-histidine and H+, no gene assigned.
- H2O [extracellular] + ATP [cytosol] + L-Tyrosine [extracellular] → ADP [cytosol] + Phosphate [cytosol] + H+ [cytosol] + L-Tyrosine [cytosol]. ATP phosphohydrolase (polar-amino-acid-importing) (EC 3.6.3.21), no gene assigned.
- H+ [extracellular] + L-Isoleucine [extracellular] ⇌ H+ [cytosol] + L-Isoleucine [cytosol]. Trans-Rxnbwi-115637.Ce.Maizeexp.Ile_Ile, no gene assigned.
- H+ [extracellular] + L-Valine [extracellular] ⇌ H+ [cytosol] + L-Valine [cytosol]. Trans-Rxnbwi-115637.Ce.Maizeexp.Val_Val, no gene assigned.
- 2 H+ [extracellular] + 2 L-Leucine [extracellular] ⇌ 2 H+ [cytosol] + 2 L-Leucine [cytosol]. Cotransport of L-leucine and H+, no gene assigned.
- H2O [extracellular] + D-Glucose [extracellular] + Ubiquinone-8 [extracellular] → H+ [cytosol] + GLCN [cytosol] + Ubiquinol-8 [cytosol]. Glucose dehydrogenase (ubiquinone-8 as acceptor), no gene assigned.
- N2 [extracellular] ⇌ N2 [cytosol]. Nitrogen exchange, diffusion, no gene assigned.
- L-Tryptophan [extracellular] + H+ [extracellular] ⇌ L-Tryptophan [cytosol] + H+ [cytosol]. Trans-Rxnbwi-115637.Ce.Maizeexp.Trp_Trp (EC 2.A.3.1.-), no gene assigned.
- 2 Glycine [extracellular] + 2 H+ [extracellular] ⇌ 2 Glycine [cytosol] + 2 H+ [cytosol]. Cotransport of L-glycine and H+, no gene assigned.
- 2 L-Phenylalanine [extracellular] + 2 H+ [extracellular] ⇌ 2 L-Phenylalanine [cytosol] + 2 H+ [cytosol]. Cotransport of L-phenylalanine and H+, no gene assigned.
- L-Asparagine [extracellular] + Na+ [extracellular] ⇌ L-Asparagine [cytosol] + Na+ [cytosol]. Asparagine/Na+ symporter, no gene assigned.

Subsystem: Transport